D-Alanine metabolism in Streptococcus pyogenes serotype M6 (strain ATCC BAA-946 / MGAS10394)
Subsystem of Path2Models BMID000000141101, a genome-scale metabolic model of Streptococcus pyogenes serotype M6 (strain ATCC BAA-946 / MGAS10394). It holds 3 reactions and 8 genes.
The model assigns no subsystems; reactions are grouped by the KEGG pathway of their KEGG reaction, so a group may be only a fragment of its pathway. Arrows are two-way because the pipeline did not curate directions.

1. D-alanine:D-alanine ligase (ADP-forming), EC 6.3.2.4
   H(+) + D-alanyl-D-alanine + ADP + phosphate ⇌ 2 D-alanine zwitterion + ATP  (intracellular)
   Genes: M6_Spy1185 or MetaCyc_GHNO_1245_MONOMER
   KEGG R01150

2. alanine racemase, EC 5.1.1.1
   D-alanine zwitterion ⇌ L-alanine zwitterion  (intracellular)
   Genes: M6_Spy1524 or MetaCyc_GHNO_1597_MONOMER
   KEGG R00401

3. D-Alanine:poly(ribitol phosphate) ligase (AMP-forming), EC 6.1.1.13
   H(+) + diphosphate(3-) + AMP + O-D-alanyl-poly(ribitol phosphate) ⇌ D-alanine zwitterion + poly(ribitol phosphate) + ATP  (intracellular)
   Genes: M6_Spy1041 or M6_Spy1043 or MetaCyc_GHNO_1101_MONOMER or MetaCyc_GHNO_1103_MONOMER
   KEGG R02718

Genes: M6_Spy1185, MetaCyc_GHNO_1245_MONOMER, M6_Spy1524, MetaCyc_GHNO_1597_MONOMER, M6_Spy1041, M6_Spy1043, MetaCyc_GHNO_1101_MONOMER, MetaCyc_GHNO_1103_MONOMER